AGORA2 Collinsella aerofaciens ATCC 25986: Galactose metabolism
Organism: Collinsella aerofaciens ATCC 25986
9 reactions and 11 genes.

- H2O + Lactose 6-phosphate ⇌ 6-Phospho-D-galactose + D-glucose in the cytosol. 6-phospho-beta-galactosidase (EC 3.2.1.85), no gene assigned.
- H2O + Lactose 6-phosphate ⇌ 6-Phospho-D-galactose + beta D-glucose in the cytosol. 6-phospho-beta-galactosidase (EC 3.2.1.85), encoded by 411903.6.peg.777 or (411903.6.peg.781 and 411903.6.peg.783).
- 6-Phospho-D-galactose ⇌ D-Tagatose 6-phosphate in the cytosol. galactose-6-phosphate isomerase (EC 5.3.1.26), encoded by 411903.6.peg.788 and 411903.6.peg.789.
- ATP + D-Galactose → ADP + D-galactopyranose 1-phosphate + H+ in the cytosol. Galactokinase (EC 2.7.1.6), encoded by 411903.6.peg.794.
- D-galactopyranose 1-phosphate + H+ + UTP ⇌ Diphosphate + UDP-D-galactose(2-) in the cytosol. Galactose-1-Phosphate Uridylyltransferase (EC 2.7.7.10, 2.7.7.64), encoded by 411903.6.peg.444 or 411903.6.peg.793.
- UDPglucose ⇌ UDP-D-galactose(2-) in the cytosol. UDPglucose 4-Epimerase (EC 5.1.3.2), encoded by 411903.6.peg.1712.
- D-galactopyranose 1-phosphate + UDPglucose ⇌ D-Glucose 1-phosphate + UDP-D-galactose(2-) in the cytosol. UDPglucose-Hexose-1-Phosphate Uridylyltransferase (EC 2.7.7.12), no gene assigned.
- D-Glucose 1-phosphate + H+ + UTP ⇌ Diphosphate + UDPglucose in the cytosol. UTP-Glucose-1-Phosphate Uridylyltransferase (EC 2.7.7.9), encoded by 411903.6.peg.948.
- D-Tagatose 1,6-biphosphate ⇌ Dihydroxyacetone phosphate + Glyceraldehyde 3-phosphate in the cytosol. Tagatose-bisphosphate aldolase (EC 4.1.2.40), encoded by 411903.6.peg.799.